One subsystem of Shigella_2 (cgj-tang/MAMBO_MCMC_run), a genome-scale metabolic model of Shigella boydii CDC 3083-94: 19 reactions and 25 genes.
The model file names no subsystems; reactions are grouped by the subsystem or pathway that their identifiers have in BiGG, VMH, KEGG or MetaCyc, so a group may be only a fragment of its pathway.

1. ATP:D-ribulose 5-phosphotransferase, EC 2.7.1.16, 2.7.1.47
   ATP + D-Ribulose <=> ADP + H+ + D-Ribulose5-phosphate  (cytosol_0)
   Genes: (fig|344609.11.peg.104) or (fig|344609.11.peg.1254)

2. L Arabinose aldose ketose isomerase, EC 5.3.1.4
   L-Arabinose <=> L-Ribulose  (cytosol_0)
   Genes: (fig|344609.11.peg.103) or ((fig|344609.11.peg.1305) or (fig|344609.11.peg.1992))

3. ATP:L-ribulose 5-phosphotransferase, EC 2.7.1.16
   ATP + L-Ribulose <=> ADP + H+ + L-ribulose-5-phosphate  (cytosol_0)
   Genes: fig|344609.11.peg.104

4. L-ribulose-5-phosphate 4-epimerase, EC 5.1.3.4
   L-ribulose-5-phosphate <=> D-Xylulose5-phosphate  (cytosol_0)
   Genes: fig|344609.11.peg.102

5. ATP:D-xylulose 5-phosphotransferase, EC 2.7.1.17
   ATP + D-Lyxulose <=> ADP + H+ + D-Xylulose5-phosphate  (cytosol_0)
   Genes: (fig|344609.11.peg.4342) or (fig|344609.11.peg.4343)

6. L-ribulose-5-phosphate 3-epimerase, EC 5.-.-.-, 5.1.3.1, 5.1.3.22
   L-ribulose-5-phosphate <=> L-Xylulose 5-phosphate  (cytosol_0)
   Genes: (fig|344609.11.peg.4764) or (fig|344609.11.peg.765)

7. D xylose aldose ketose isomerase, EC 5.3.1.5
   Xylose <=> D-Lyxulose  (cytosol_0)
   Genes: (fig|344609.11.peg.4341) or (fig|344609.11.peg.4930)

8. UTP:alpha-D-glucose-1-phosphate uridylyltransferase, EC 2.7.7.9
   UTP + Glucose-1-phosphate <=> PPi + UDP-glucose  (cytosol_0)
   Genes: (fig|344609.11.peg.1538) or (fig|344609.11.peg.1313)

9. UDP glucose NAD 6 oxidoreductase, EC 1.1.1.22
   H2O + 2 NAD + UDP-glucose <=> 2 NADH + 3 H+ + UDPglucuronate  (cytosol_0)
   Genes: fig|344609.11.peg.1325

10. 3-dehydro-L-gulonate-6-phosphate carboxy-lyase, EC 4.1.1.85
   H+ + 3-keto-L-gulonate-6-phosphate => CO2 + L-Xylulose 5-phosphate  (cytosol_0)
   Genes: fig|344609.11.peg.5154

11. 3-Dehydro-L-gulonate:NADP+ 2-oxidoreductase, EC 1.1.1.130
   NADP + 3-Dehydro-L-gulonate <=> NADPH + H+ + 2,3-Dioxo-L-gulonate  (cytosol_0)
   Genes: (fig|344609.11.peg.4329) or (fig|344609.11.peg.4329)

12. 3-Dehydro-L-gulonate:NAD+ 2-oxidoreductase, EC 1.1.1.130
   NAD + 3-Dehydro-L-gulonate <=> NADH + H+ + 2,3-Dioxo-L-gulonate  (cytosol_0)
   Genes: (fig|344609.11.peg.4329) or (fig|344609.11.peg.4329)

13. D Galacturonate aldose ketose isomerase, EC 5.3.1.12
   D-Galacturonate <=> D-Tagaturonate  (cytosol_0)
   Genes: fig|344609.11.peg.3883

14. D-Altronate:NAD+ 3-oxidoreductase, EC 1.1.1.58
   NAD + D-Altronate <=> NADH + H+ + D-Tagaturonate  (cytosol_0)
   Genes: (fig|344609.11.peg.1866) or (fig|344609.11.peg.1862)

15. ATP L xylulose 1 phosphotransferase, EC 2.7.1.5
   ATP + L-Lyxulose <=> ADP + H+ + L-Xylulose 1-phosphate  (cytosol_0)
   Genes: fig|344609.11.peg.4787

16. D-Mannonate:NAD+ 5-oxidoreductase, EC 1.1.1.57
   NAD + D-Mannonate <=> NADH + H+ + D-Fructuronate  (cytosol_0)
   Genes: (fig|344609.11.peg.1878) or (fig|344609.11.peg.5226)

17. D glucuronate aldose ketose isomerase, EC 5.3.1.12
   Glucuronate <=> D-Fructuronate  (cytosol_0)
   Genes: fig|344609.11.peg.3883

18. D-mannonate hydro-lyase, EC 4.2.1.8
   D-Mannonate => H2O + 2-keto-3-deoxygluconate  (cytosol_0)
   Genes: fig|344609.11.peg.5227

19. 2-Dehydro-3-deoxy-D-gluconate:NAD+ 5-oxidoreductase, EC 1.1.1.125, 1.1.1.127
   NAD + 2-keto-3-deoxygluconate <=> NADH + H+ + 2,5-Diketo-3-deoxy-D-gluconate  (cytosol_0)
   Genes: fig|344609.11.peg.3330

Genes: fig|344609.11.peg.1325, fig|344609.11.peg.4342, fig|344609.11.peg.4343, fig|344609.11.peg.102, fig|344609.11.peg.104, fig|344609.11.peg.1254, fig|344609.11.peg.103, fig|344609.11.peg.1305, fig|344609.11.peg.1992, fig|344609.11.peg.4341, fig|344609.11.peg.4930, fig|344609.11.peg.1538, fig|344609.11.peg.1313, fig|344609.11.peg.5154, fig|344609.11.peg.4329, fig|344609.11.peg.3330, fig|344609.11.peg.3883, fig|344609.11.peg.1866, fig|344609.11.peg.1862, fig|344609.11.peg.4787, fig|344609.11.peg.4764, fig|344609.11.peg.765, fig|344609.11.peg.1878, fig|344609.11.peg.5226, fig|344609.11.peg.5227

Subsystem: Pentose and glucuronate interconversions